A KEGG organism pathway
Organism: Rippkaea orientalis PCC 8802 (Prokaryotes > Bacteria > Cyanobacteriota > Rippkaea)
Projected from a reference pathway through KEGG orthologs, so not all of it need apply to this organism.

Reactions:
* 2,5-Dichloro-carboxymethylenebut-2-en-4-olide => 2,5-Dichloro-4-oxohex-2-enedioate. 2,5-Dichloro-carboxymethylenebut-2-en-4-olide + H2O <=> 2,5-Dichloro-4-oxohex-2-enedioate (R06835, EC 3.1.1.45). Catalysed by carboxymethylenebutenolidase: Cyan8802_2927, Cyan8802_0431, Cyan8802_2805.
* Chloroacetic acid => Glycolate. Chloroacetic acid + H2O <=> Glycolate + Hydrochloric acid (R05287, EC 3.8.1.3). Catalysed by haloacetate dehalogenase: Cyan8802_1373.
* cis-2-Chloro-4-carboxymethylenebut-2-en-1,4-olide => 2-Chloromaleylacetate. cis-2-Chloro-4-carboxymethylenebut-2-en-1,4-olide + H2O <=> 2-Chloromaleylacetate (R05511, EC 3.1.1.45). Catalysed by carboxymethylenebutenolidase: Cyan8802_2927, Cyan8802_0431, Cyan8802_2805.
* trans-4-Carboxymethylenebut-2-en-4-olide => 2-Maleylacetate. trans-4-Carboxymethylenebut-2-en-4-olide + H2O <=> 2-Maleylacetate (R06838, EC 3.1.1.45). Catalysed by carboxymethylenebutenolidase: Cyan8802_2927, Cyan8802_0431, Cyan8802_2805.
* cis-4-Carboxymethylenebut-2-en-4-olide => 2-Maleylacetate. cis-4-Carboxymethylenebut-2-en-4-olide + H2O <=> 2-Maleylacetate (R03893, EC 3.1.1.45). Catalysed by carboxymethylenebutenolidase: Cyan8802_2927, Cyan8802_0431, Cyan8802_2805.
* Protoanemonin => cis-Acetylacrylate. Protoanemonin + H2O <=> cis-Acetylacrylate (R05510, EC 3.1.1.45). Catalysed by carboxymethylenebutenolidase: Cyan8802_2927, Cyan8802_0431, Cyan8802_2805.
* 2,3,5-Trichlorodienelactone => 2,3,5-Trichloromaleylacetate. 2,3,5-Trichlorodienelactone + H2O <=> 2,3,5-Trichloromaleylacetate (R09136, EC 3.1.1.45). Catalysed by carboxymethylenebutenolidase: Cyan8802_2927, Cyan8802_0431, Cyan8802_2805.

Name of this pathway: Chlorocyclohexane and chlorobenzene degradation - Rippkaea orientalis PCC 8802
KEGG pathway cyh00361
Class: Metabolism > Xenobiotics biodegradation and metabolism
